Glutamate metabolism in Holdemania filiformis
Subsystem of Holdemania_filiformis_VPI_J1_31B_1_DSM_12042 (opencobra/cobratoolbox), a genome-scale metabolic model of Holdemania filiformis. It holds 5 reactions and 4 genes.

- D-Glutamate <-> L-glutamate(1-) in the cytosol. glutamate racemase (EC 5.1.1.3), encoded by 545696.5.peg.1572.
- ATP + L-glutamate(1-) + Ammonium -> ADP + L-glutamine + H+ + phosphate in the cytosol. Glutamine Synthetase (EC 6.3.1.2), encoded by 545696.5.peg.1732.
- 2 L-glutamate(1-) + NADP+ <-> 2-Oxoglutarate + L-glutamine + H+ + NADPH in the cytosol. L-Glutamate:NADP+ oxidoreductase (transaminating), encoded by 545696.5.peg.2724.
- L-glutamate(1-) + H2O + NADP+ <-> 2-Oxoglutarate + H+ + NADPH + Ammonium in the cytosol. glutamate dehydrogenase (NADP) (EC 1.4.1.13, 1.4.1.3, 1.4.1.4), encoded by 545696.5.peg.98.
- 2-Oxoglutarate + L-glutamine + H+ + NADPH -> 2 L-glutamate(1-) + NADP+ in the cytosol. glutamate synthase (NADPH) (EC 1.4.1.13), encoded by 545696.5.peg.2724.